Path2Models BMID000000140456: Reactions with no subsystem (part 3 of 4)
Organism: Streptococcus pneumoniae (strain JJA)
539 reactions and 370 genes.

reaction | equation | compartment | EC | gene rule | PMID
MNXR62269_i | UDP-N-acetylmuramoyl-L-alanyl-D-glutamyl-6-carboxy-L-lysyl-D-alanyl-D-alanine + trans,octacis-decaprenyl phosphate <=> N-acetylmuramoyl-pentapeptide-diphospho-decaprenol + UMP(2-) | intracellular | 2.7.8.- | MetaCyc_GI12_323_MONOMER | -
MNXR62270_i | H(+) + N-acetylglucosamine--N-acetylmuramyl-(pentapeptide) pyrophosphoryl-decaprenol + UDP <=> N-acetylmuramoyl-pentapeptide-diphospho-decaprenol + UDP-N-acetyl-alpha-D-glucosamine(2-) | intracellular | 2.4.1.227 | MetaCyc_GI12_623_MONOMER | -
MNXR62354_i | H(+) + N-acetylmuramoyl-L-alanyl-D-glutamyl-L-lysyl-D-alanine-diphosphoundecaprenyl-N-acetylglucosamine + UDP <=> N-acetylmuramoyl-L-alanyl-γ-D-glutamyl-L-lysyl- D-alanyl-diphosphoundecaprenol + UDP-N-acetyl-alpha-D-glucosamine(2-) | intracellular | 2.4.1.227 | MetaCyc_GI12_623_MONOMER | -
MNXR37391_i | ditrans,octacis-undecaprenyl phosphate + UDP-N-acetylmuramoyl-L-alanyl-γ-D-glutamyl-L-lysyl-D-alanine <=> N-acetylmuramoyl-L-alanyl-γ-D-glutamyl-L-lysyl- D-alanyl-diphosphoundecaprenol + UMP(2-) | intracellular | 2.7.8.13 | MetaCyc_GI12_323_MONOMER | -
MNXR36198_i | UDP-N-acetylmuramoyl-L-alanyl-gamma-D-glutamyl-L-lysyl-D-alanyl-D-alanine(3-) + ditrans,octacis-undecaprenyl phosphate <=> undecaprenyldiphosphonato-N-acetylmuramoyl-L-alanyl-D-gamma-glutamyl-L-lysyl-D-alanyl-D-alanine + UMP(2-) | intracellular | 2.7.8.13 | MetaCyc_GI12_323_MONOMER | -
MNXR62358_i | H(+) + a peptidoglycan with D,D cross-link (E. faecium) + 4 D-alanine zwitterion + Undecaprenyl diphosphate <=> 2 a peptidoglycan dimer (E. faeciums) + 3 H2O | intracellular | 3.4.16.4 | MetaCyc_GI12_569_MONOMER | -
MNXR62357_i | H(+) + a peptidoglycan dimer (E. faeciums) + Undecaprenyl diphosphate <=> 2 N-acetylmuramoyl-L-alanyl-D-isoglutaminyl-N-(β-D-asparaginyl)-L-lysyl-D-alanyl-D-alanine-diphosphoundecaprenyl-N-acetylglucosamine | intracellular | 2.4.1.129 | - | -
MNXR62278_i | H(+) + a peptidoglycan with D,D cross-link (S. aureus) + 4 D-alanine zwitterion + Undecaprenyl diphosphate <=> 2 a peptidoglycan dimer (S. aureus) + 3 H2O | intracellular | 3.4.16.4 | MetaCyc_GI12_569_MONOMER | -
MNXR35070_i | D-alanine zwitterion + UDP-N-acetylmuramoyl-L-alanyl-γ-D-glutamyl-L-lysyl-D-alanine <=> UDP-N-acetylmuramoyl-L-alanyl-gamma-D-glutamyl-L-lysyl-D-alanyl-D-alanine(3-) + H2O | intracellular | 3.4.17.14 | MetaCyc_GI12_569_MONOMER | -
MNXR26369_i | H(+) + UDP-N-acetylmuramoyl-L-alanyl-gamma-D-glutamyl-L-lysyl-D-alanyl-D-alanine(3-) + ADP + phosphate <=> ATP + D-alanyl-D-alanine + UDP-N-acetylmuramoyl-L-alanyl-D-gamma-glutamyl-L-lysine(3-) | intracellular | 6.3.2.10 | MetaCyc_GI12_1535_MONOMER | -
MNXR19851_i | D-alanine zwitterion + a N-acetylglucosamine--N-acetylmuramyl-(tetrapeptide) pyrophosphoryl-undecaprenol <=> a lipid II + H2O | intracellular | 3.4.16.4 | MetaCyc_GI12_569_MONOMER | -
MNXR62356_i | H(+) + a peptidoglycan tetramer with L,D cross-links (L-lys-D-Asn-L-Lys) + 4 D-alanine zwitterion + Undecaprenyl diphosphate <=> 2 a peptidoglycan dimer (tetrapeptide) + 3 H2O | intracellular | 3.4.16.- | - | -
MNXR21182_i | 4 H2O + 2 a peptidoglycan dimer (mycobacteria) <=> H(+) + a peptidoglycan with D,D cross-links (mycobacteria) + 4 D-alanine zwitterion + ω, mono-trans,octa-cis-decaprenyl diphosphate | intracellular | - | MetaCyc_GI12_347_MONOMER | -
MNXR21372_i | H(+) + ω, mono-trans,octa-cis-decaprenyl diphosphate + a peptidoglycan dimer (mycobacteria) <=> 2 N-acetylglucosamine--N-acetylmuramyl-(pentapeptide) pyrophosphoryl-decaprenol | intracellular | 2.4.1.- | MetaCyc_GI12_347_MONOMER | -
MNXR21181_i | 4 H2O + 2 a peptidoglycan dimer (mycobacteria) <=> H(+) + a peptidoglycan with L,D cross-links (mycobacteria) + 4 D-alanine zwitterion + ω, mono-trans,octa-cis-decaprenyl diphosphate | intracellular | - | - | -
MNXR63920_i | H(+) + a peptidoglycan dimer (meso-diaminopimelate containing) + Undecaprenyl diphosphate <=> 2 N-acetylmuramoyl-L-alanyl-D-glutamyl-meso-2,6-diaminopimelyl-D-alanyl-D-alanine-diphosphoundecaprenyl-N-acetylglucosamine | intracellular | 2.4.1.129 | MetaCyc_GI12_322_MONOMER | -
MNXR49244_i | pyruvate + an electron-transfer-related quinol <=> an electron-transfer-related quinone + (R)-lactate | intracellular | 1.1.5.- | - | -
MNXR61854_i | pyruvate + N-acetyl-alpha-D-mannosamine <=> N-acetylneuraminate | intracellular | 4.1.3.3 | MetaCyc_GI12_1221_MONOMER or MetaCyc_GI12_1541_MONOMER | -
MNXR61700_i | H2O + a sialyloligosaccharide <=> an oligosaccharide + N-acetylneuraminate | intracellular | 3.2.1.18 | MetaCyc_GI12_1556_MONOMER or MetaCyc_GI12_1218_MONOMER or MetaCyc_GI12_1551_MONOMER | -
MNXR63001_i | L-glutamate + N-acetylglutaminylglutamine amide <=> L-glutamine zwitterion + N-acetylglutaminylglutamine | intracellular | - | MetaCyc_GI12_1339_MONOMER or MetaCyc_GI12_2059_MONOMER | -
MNXR22800_i | 2 a biotinylated [BCCP monomer] <=> a biotinylated [BCCP dimer] | intracellular | - | - | -
MNXR22118_i | 2 H2O + XLLG xyloglucan oligosaccharide <=> 2 beta-D-galactose + XXXG xyloglucan oligosaccharide | intracellular | 3.2.1.23 | MetaCyc_GI12_584_MONOMER or MetaCyc_GI12_89_MONOMER | -
MNXR22117_i | H2O + XLXG xyloglucan oligosaccharide <=> beta-D-galactose + XXXG xyloglucan oligosaccharide | intracellular | 3.2.1.23 | MetaCyc_GI12_584_MONOMER or MetaCyc_GI12_89_MONOMER | -
MNXR10776_i | H(+) + butyrate + 1,2-dibutyrin <=> tributyrin + H2O | intracellular | 3.1.1.13, 3.1.1.2, 3.1.1.3 | - | -
MNXR64201_i | H2O + 2-methylbut-2-enoyl-CoA <=> 2-methyl-3-hydroxybutyryl-CoA | intracellular | 4.2.1.17 | MetaCyc_GI12_393_MONOMER | -
MNXR61443_i | H(+) + NADH(2-) + 2-methylacetoacetyl-CoA(4-) <=> 2-methyl-3-hydroxybutyryl-CoA + NAD(+) | intracellular | 1.1.1.178 | MetaCyc_GI12_399_MONOMER | -
MNXR23952_i | H(+) + NADH(2-) + a trans dodec-2-enoyl-[acp] <=> a dodecanoyl-[acp] + NAD(+) | intracellular | 1.3.1.9 | - | -
MNXR23876_i | H(+) + NADPH + a trans dodec-2-enoyl-[acp] <=> NADP(+) + a dodecanoyl-[acp] | intracellular | 1.3.1.39 | MetaCyc_GI12_397_MONOMER | -
MNXR63796_i | H(+) + a dodecanoyl-[acp] + malonyl-CoA <=> CoA + CO(2) + a 3-oxo-myristoyl-[acp] | intracellular | 2.3.1.41 | MetaCyc_GI12_400_MONOMER | -
MNXR62640_i | 2 H(+) + 2-Methyl-4-amino-5-hydroxymethylpyrimidine diphosphate + 2-(2-carboxy-4-methylthiazol-5-yl)ethyl phosphate <=> diphosphate(3-) + CO(2) + thiamine(1+) monophosphate(2-) | intracellular | 2.5.1.3 | MetaCyc_GI12_642_MONOMER or MetaCyc_GI12_649_MONOMER | -
MNXR3069_i | D-threo-isocitrate(3-) + NADP(+) <=> CO(2) + 2-oxoglutarate + NADPH | intracellular | 1.1.1.42 | MetaCyc_GI12_1148_MONOMER | -
MNXR61606_i | 2-oxoglutarate + aromatic amino acid <=> L-glutamate + an aromatic oxo-acid | intracellular | 2.6.1.57 | MetaCyc_GI12_58_MONOMER | -
MNXR37110_i | ATP + an N10-formyl-tetrahydrofolate + L-glutamate <=> ADP + an N10-formyl-tetrahydrofolate + phosphate | intracellular | 6.3.2.17 | - | -
MNXR22734_i | ADP + an N10-formyl-tetrahydrofolate + phosphate <=> a tetrahydrofolate-glutamate + ATP + formate | intracellular | 6.3.4.3 | MetaCyc_GI12_1120_MONOMER | -
MNXR2834_i: GTP 7,8-8,9-dihydrolase | H2O + GTP <=> H(+) + formate + 7,8-dihydroneopterin 3'-triphosphate(4-) | intracellular | 3.5.4.16 | MetaCyc_GI12_293_MONOMER | -
MNXR7342_i: Formyl-L-methionyl peptide amidohydrolase | H2O + formyl-L-methionyl peptide <=> H(+) + formate + methionyl peptide | intracellular | 3.5.1.88 | MetaCyc_GI12_1328_MONOMER or MetaCyc_GI12_1427_MONOMER | -
MNXR55423_i: R09094 | H(+) + formate <=> CO(2) + H2 | intracellular | - | - | -
MNXR37931_i | a cis-Δ3-decenoyl-[acp] + a malonyl-[acp] <=> a 3-oxo-cis-Δ5-dodecenoyl-[acp] + CO(2) + holo-[acyl-carrier protein] | intracellular | - | - | -
MNXR61130_i: acyl-ACP:sn-glycerol-3-phosphate 1-O-acyltransferase | sn-glycerol 3-phosphate(2-) + acyl-[acyl-carrier protein] <=> 1-acyl-sn-glycerol 3-phosphate + holo-[acyl-carrier protein] | intracellular | 2.3.1.15 | MetaCyc_GI12_60_MONOMER or MetaCyc_GI12_773_MONOMER | -
MNXR36854_i | H2O + an oleoyl-[acp] <=> oleate + holo-[acyl-carrier protein] | intracellular | 3.1.2.14 | - | -
MNXR37883_i | CO(2) + a 3-oxo-dodecanoyl-[acp] + holo-[acyl-carrier protein] <=> a decanoyl-[acp] + a malonyl-[acp] | intracellular | 2.3.1.41 | MetaCyc_GI12_400_MONOMER | -
MNXR23951_i | H(+) + NADH(2-) + a trans-Δ2-decenoyl-[acp] <=> a decanoyl-[acp] + NAD(+) | intracellular | 1.3.1.9 | - | -
MNXR23872_i | H(+) + NADPH + a trans-Δ2-decenoyl-[acp] <=> NADP(+) + a decanoyl-[acp] | intracellular | 1.3.1.39 | MetaCyc_GI12_397_MONOMER | -
MNXR63795_i | H(+) + a decanoyl-[acp] + malonyl-CoA <=> CoA + CO(2) + a 3-oxo-dodecanoyl-[acp] | intracellular | 2.3.1.41 | MetaCyc_GI12_400_MONOMER | -
MNXR63792_i | H(+) + a butyryl-[acp] + malonyl-CoA <=> CoA + CO(2) + a 3-oxo-hexanoyl-[acp] | intracellular | 2.3.1.41 | MetaCyc_GI12_400_MONOMER | -
MNXR37880_i | CO(2) + a 3-oxo-hexanoyl-[acp] + holo-[acyl-carrier protein] <=> a butyryl-[acp] + a malonyl-[acp] | intracellular | 2.3.1.41 | MetaCyc_GI12_400_MONOMER | -
MNXR23948_i | H(+) + NADH(2-) + a crotonyl-[acp] <=> a butyryl-[acp] + NAD(+) | intracellular | 1.3.1.9 | - | -
MNXR23862_i | H(+) + NADPH + a crotonyl-[acp] <=> NADP(+) + a butyryl-[acp] | intracellular | 1.3.1.39 | MetaCyc_GI12_397_MONOMER | -
MNXR1609_i: 2-dehydro-D-gluconate:NADP+ 2-oxidoreductase | H(+) + NADPH + 2,5-didehydro-D-gluconate <=> NADP(+) + 2-dehydro-D-gluconate | intracellular | 1.1.1.274 | MetaCyc_GI12_1350_MONOMER | -
MNXR23866_i | H(+) + NADPH + a trans hex-2-enoyl-[acp] <=> NADP(+) + a hexanoyl-[acp] | intracellular | 1.3.1.39 | MetaCyc_GI12_397_MONOMER | -
MNXR23949_i | H(+) + NADH(2-) + a trans hex-2-enoyl-[acp] <=> a hexanoyl-[acp] + NAD(+) | intracellular | 1.3.1.9 | - | -
MNXR63793_i | H(+) + a hexanoyl-[acp] + malonyl-CoA <=> CoA + CO(2) + a 3-oxo-octanoyl-[acp] | intracellular | 2.3.1.41 | MetaCyc_GI12_400_MONOMER | -
MNXR62388_i | a 3-oxo-glutaryl-[acp] methyl ester + CoA + CO(2) <=> a malonyl-[acp] + malonyl-CoA methyl ester | intracellular | 2.3.1.180 | - | -
MNXR64018_i | a cis-delta19-C38:1-[acp] + a malonyl-[acp] <=> a cis-delta21-3-oxo-C40:1-[acp] + CO(2) + holo-[acyl-carrier protein] | intracellular | 2.3.1.41 | MetaCyc_GI12_400_MONOMER | -
MNXR37888_i | H2O + a palmitoleoyl-[acp] <=> H(+) + holo-[acyl-carrier protein] + palmitoleate | intracellular | 3.1.2.14 | - | -
RXN3O-1803 | a palmitoyl-[acp] + a malonyl-[acp] <=> a 3-oxo-stearoyl-[acp] + CO(2) + holo-[acyl-carrier protein] | intracellular | - | MetaCyc_GI12_400_MONOMER | -
MNXR63788_i | H(+) + a palmitoyl-[acp] + malonyl-CoA <=> a 3-oxo-stearoyl-[acp] + CoA + CO(2) | intracellular | 2.3.1.41 | MetaCyc_GI12_400_MONOMER | -
MNXR23932_i | H(+) + a 3-oxo-stearoyl-[acp] + NADPH <=> a (R)-3-hydroxystearoyl-[acp] + NADP(+) | intracellular | 1.1.1.100 | MetaCyc_GI12_399_MONOMER | -
MNXR23933_i | a trans-octadec-2-enoyl-[acp] + H2O <=> a (R)-3-hydroxystearoyl-[acp] | intracellular | 4.2.1.59 | - | -
MNXR56664_i: Acyl-[acyl-carrier protein]:NADP+ oxidoreductase | H(+) + a trans-2-enoyl-[acyl-carrier protein] + NADPH <=> NADP(+) + acyl-[acyl-carrier protein] | intracellular | 1.3.1.10, 1.3.1.39 | MetaCyc_GI12_397_MONOMER | -
MNXR61508_i | CO(2) + a 3-oxoacyl-[acp] + holo-[acyl-carrier protein] <=> a malonyl-[acp] + acyl-[acyl-carrier protein] | intracellular | 2.3.1.41 | MetaCyc_GI12_400_MONOMER | -
MNXR37316_i | a 3-oxo-cis-Δ9-hexadecenoyl-[acp] + CO(2) + holo-[acyl-carrier protein] <=> a cis-Δ7-tetradecenoyl-[acp] + a malonyl-[acp] | intracellular | 2.3.1.41 | MetaCyc_GI12_400_MONOMER | -
MNXR20967_i | H(+) + a trans-Δ3-cis-Δ7-tetradecenoyl-[acp] + NADPH <=> a cis-Δ7-tetradecenoyl-[acp] + NADP(+) | intracellular | 1.3.1.10 | MetaCyc_GI12_397_MONOMER | -
MNXR23883_i | H(+) + NADPH + a trans hexadecenoyl-[acp] <=> a palmitoyl-[acp] + NADP(+) | intracellular | 1.3.1.39 | - | -
MNXR23954_i | H(+) + NADH(2-) + a trans hexadecenoyl-[acp] <=> a palmitoyl-[acp] + NAD(+) | intracellular | 1.3.1.9 | - | -
MNXR37887_i | H2O + a palmitoyl-[acp] <=> H(+) + palmitate + holo-[acyl-carrier protein] | intracellular | 3.1.2.14 | - | -
MNXR63775_i | H2O + a stearoyl-[acp] <=> H(+) + stearate + holo-[acyl-carrier protein] | intracellular | 3.1.2.14 | - | -
MNXR64033_i | a cis-delta7-C26:1-[acp] + a malonyl-[acp] <=> a cis-delta9-3-oxo-C28:1-[acp] + CO(2) + holo-[acyl-carrier protein] | intracellular | 2.3.1.41 | MetaCyc_GI12_400_MONOMER | -
MNXR37413_i | a 3-oxo-pimelyl-[acp] methyl ester + CO(2) + holo-[acyl-carrier protein] <=> a glutaryl-[acp] methyl ester + a malonyl-[acp] | intracellular | 2.3.1.41 | MetaCyc_GI12_400_MONOMER | -
MNXR21508_i | H(+) + an enoylglutaryl-[acp] methyl ester + NADPH <=> a glutaryl-[acp] methyl ester + NADP(+) | intracellular | 1.3.1.10 | MetaCyc_GI12_397_MONOMER | -
MNXR23880_i | H(+) + NADPH + a trans tetradec-2-enoyl-[acp] <=> NADP(+) + a myristoyl-[acp] | intracellular | 1.3.1.39 | - | -
MNXR23953_i | H(+) + NADH(2-) + a trans tetradec-2-enoyl-[acp] <=> a myristoyl-[acp] + NAD(+) | intracellular | 1.3.1.9 | - | -
MNXR63797_i | H(+) + a myristoyl-[acp] + malonyl-CoA <=> CoA + CO(2) + a 3-oxo-palmitoyl-[acp] | intracellular | 2.3.1.41 | MetaCyc_GI12_400_MONOMER | -
MNXR37885_i | CO(2) + a 3-oxo-palmitoyl-[acp] + holo-[acyl-carrier protein] <=> a myristoyl-[acp] + a malonyl-[acp] | intracellular | 2.3.1.41 | - | -
MNXR64084_i | a cis-delta15-C34:1-[acp] + a malonyl-[acp] <=> a cis-delta17-3-oxo-C36:1-[acp] + CO(2) + holo-[acyl-carrier protein] | intracellular | 2.3.1.41 | MetaCyc_GI12_400_MONOMER | -
MNXR64086_i | H(+) + a cis-delta17-3-oxo-C36:1-[acp] + NADPH <=> a cis-delta17-3-hydroxyC36:1-[acp] + NADP(+) | intracellular | 1.1.1.100 | MetaCyc_GI12_399_MONOMER | -
MNXR21512_i | H(+) + an enoylpimelyl-[acp] methyl ester + NADPH <=> a pimelyl-[acp] methyl ester + NADP(+) | intracellular | 1.3.1.10 | MetaCyc_GI12_397_MONOMER | -
MNXR20971_i | H(+) + a trans-Δ3-cis-Δ9-hexadecenoyl-[acp] + NADPH <=> NADP(+) + a palmitoleoyl-[acp] | intracellular | 1.3.1.10 | MetaCyc_GI12_397_MONOMER | -
MNXR36778_i | a 3-oxo-cis-vaccenoyl-[acp] + CO(2) + holo-[acyl-carrier protein] <=> a palmitoleoyl-[acp] + a malonyl-[acp] | intracellular | 2.3.1.179 | - | -
MNXR36837_i | CO(2) + a 3-oxoacyl-[acp] + holo-[acyl-carrier protein] <=> a 2,3,4-saturated fatty acyl-[acp] + a malonyl-[acp] | intracellular | 2.3.1.41 | MetaCyc_GI12_395_MONOMER or MetaCyc_GI12_400_MONOMER | -
MNXR20330_i | H(+) + NADH(2-) + a trans-2-enoyl-[acyl-carrier protein] <=> a 2,3,4-saturated fatty acyl-[acp] + NAD(+) | intracellular | 1.3.1.9 | - | -
MNXR20331_i | H(+) + a trans-2-enoyl-[acyl-carrier protein] + NADPH <=> NADP(+) + a 2,3,4-saturated fatty acyl-[acp] | intracellular | 1.3.1.10 | - | -
MNXR24132_i | H(+) + a trans-Δ3-cis-Δ5-dodecenoyl-[acp] + NADPH <=> a cis-Δ5-dodecenoyl-[acp] + NADP(+) | intracellular | 1.3.1.10 | MetaCyc_GI12_397_MONOMER | -
MNXR37315_i | a 3-oxo-cis-Δ7-tetradecenoyl-[acp] + CO(2) + holo-[acyl-carrier protein] <=> a cis-Δ5-dodecenoyl-[acp] + a malonyl-[acp] | intracellular | 2.3.1.41 | MetaCyc_GI12_400_MONOMER | -
MNXR64009_i | a cis-delta17-C36:1-[acp] + a malonyl-[acp] <=> a cis-delta19-3-oxo-C38:1-[acp] + CO(2) + holo-[acyl-carrier protein] | intracellular | 2.3.1.41 | MetaCyc_GI12_400_MONOMER | -
MNXR64012_i | H(+) + a cis-delta19-3-oxo-C38:1-[acp] + NADPH <=> a cis-delta19-3-hydroxyC38:1-[acp] + NADP(+) | intracellular | 1.1.1.100 | - | -
RXN3O-5293 | a stearoyl-[acp] + NADP(+) <=> a trans-octadec-2-enoyl-[acp] + NADPH + H(+) | intracellular | - | - | -
MNXR23934_i | H(+) + NADH(2-) + a trans-octadec-2-enoyl-[acp] <=> a stearoyl-[acp] + NAD(+) | intracellular | 1.3.1.9 | - | -
RXN-13872 | NAD(+) <=> cyclic ADP-ribose: C15H20N5O13P2 + nicotinamide | intracellular | - | - | -
RXN-13873 | cyclic ADP-ribose: C15H20N5O13P2 + H2O <=> ADP-D-ribose + H(+) | intracellular | - | - | -
MNXR22908_i | H(+) + NADH(2-) + 2-methylbutanal <=> 2-methylbutan-1-ol + NAD(+) | intracellular | 1.1.1.1 | MetaCyc_GI12_286_MONOMER or MetaCyc_GI12_1996_MONOMER | -
MNXR22689_i | H(+) + NADH(2-) + 3-indoleglycolaldehyde <=> NAD(+) + indole-3-glycol | intracellular | 1.1.1.1 | MetaCyc_GI12_286_MONOMER or MetaCyc_GI12_1996_MONOMER | -
MNXR21032_i | H(+) + NADH(2-) + (5-hydroxyindol-3-yl)acetaldehyde <=> NAD(+) + 5-hydroxytryptophol | intracellular | 1.1.1.1 | MetaCyc_GI12_286_MONOMER or MetaCyc_GI12_1996_MONOMER | -
MNXR16261_i: 3-Methylbutanol:NAD(P) oxidoreductase | H(+) + NADH(2-) + 3-methylbutanal <=> isoamylol + NAD(+) | intracellular | 1.1.1.1, 1.1.1.265 | MetaCyc_GI12_286_MONOMER or MetaCyc_GI12_1996_MONOMER | -
RXN66-478 | phytol + NAD(+) <=> phytenal: C20H38O + NADH(2-) + H(+) | intracellular | - | MetaCyc_GI12_286_MONOMER or MetaCyc_GI12_1996_MONOMER | -
MNXR21100_i | H(+) + NADH(2-) + 3-methoxy-4-hydroxyphenylglycolaldehyde <=> 3-methoxy-4-hydroxyphenylglycol + NAD(+) | intracellular | 1.1.1.1 | MetaCyc_GI12_286_MONOMER or MetaCyc_GI12_1996_MONOMER | -
MNXR8926_i: Secondary_alcohol:NAD+ oxidoreductase | H(+) + NADH(2-) + ketone <=> a secondary alcohol + NAD(+) | intracellular | 1.1.1.1, 1.1.1.- | MetaCyc_GI12_1728_MONOMER or MetaCyc_GI12_2026_MONOMER or MetaCyc_GI12_286_MONOMER or MetaCyc_GI12_1996_MONOMER | -
MNXR22914_i | H(+) + NADH(2-) + 3-methylthiopropanal <=> 3-methylthiopropanol + NAD(+) | intracellular | 1.1.1.1 | MetaCyc_GI12_286_MONOMER or MetaCyc_GI12_1996_MONOMER | -
RXN0-7024 | (-)-ureidoglycolate + NAD(+) <=> oxalurate + NADH(2-) + H(+) | intracellular | - | - | -
MNXR22348_i | NADH(2-) + H2O <=> (6S)-6beta-hydroxy-1,4,5,6-tetrahydronicotinamide adenine dinucleotide | intracellular | - | - | -
MNXR22349_i | NADH(2-) + H2O <=> (6R)-6beta-hydroxy-1,4,5,6-tetrahydronicotinamide adenine dinucleotide | intracellular | - | - | -
RXN0-7020 | 2,5-didehydro-D-gluconate + NADPH + H(+) <=> 2-dehydro-L-idonate + NADP(+) | intracellular | - | MetaCyc_GI12_1350_MONOMER | -
MNXR10005_i: 5-dehydro-D-gluconate:NADP+ 2-oxidoreductase | H(+) + NADPH + 2,5-didehydro-D-gluconate <=> NADP(+) + 5-dehydro-D-gluconate | intracellular | 1.1.1.-, 1.1.1.215 | - | -
MNXR7354_i: CoA:NADP+ oxidoreductase | H(+) + CoA-disulfide + NADPH <=> 2 CoA + NADP(+) | intracellular | 1.8.1.14 | MetaCyc_GI12_99_MONOMER | -
MNXR5632_i | H(+) + oxalatosuccinate(3-) + NADPH <=> D-threo-isocitrate(3-) + NADP(+) | intracellular | 1.1.1.-, 1.1.1.42 | - | -
MNXR444_i | H2O + cis-aconitate(3-) <=> D-threo-isocitrate(3-) | intracellular | 4.2.1.3 | - | -
MNXR3146_i | H(+) + (S)-2-hydroxy-2-ethyl-3-oxobutanoate + NADPH <=> (2R,3R)-2,3-dihydroxy-3-methylpentanoate + NADP(+) | intracellular | 1.1.1.86 | MetaCyc_GI12_422_MONOMER | -
MNXR62989_i | H(+) + NADPH + 3-oxo-docosapentaenoyl-CoA <=> NADP(+) + 3-hydroxy-docosapentaenoyl-CoA | intracellular | 1.1.1.100 | MetaCyc_GI12_399_MONOMER | -
MNXR23861_i | H(+) + NADPH + an acetoacetyl-[acp] <=> NADP(+) + a (R)-3-hydroxybutanoyl-[acp] | intracellular | 1.1.1.100 | MetaCyc_GI12_399_MONOMER | -
MNXR20006_i | H2O + a crotonyl-[acp] <=> a (R)-3-hydroxybutanoyl-[acp] | intracellular | 4.2.1.59 | - | -
MNXR62733_i | H(+) + NADPH + 3-oxo-eicosatrienoyl-CoA <=> NADP(+) + 3-hydroxy-eicosatrienoyl-CoA | intracellular | 1.1.1.100 | MetaCyc_GI12_399_MONOMER | -
MNXR23864_i | H(+) + NADPH + a 3-oxo-hexanoyl-[acp] <=> an (R)-3-hydroxyhexanoyl-[acp] + NADP(+) | intracellular | 1.1.1.100 | MetaCyc_GI12_399_MONOMER | -
MNXR23865_i | H2O + a trans hex-2-enoyl-[acp] <=> an (R)-3-hydroxyhexanoyl-[acp] | intracellular | 4.2.1.59 | - | -
MNXR20969_i | H(+) + a 3-oxo-cis-Δ9-hexadecenoyl-[acp] + NADPH <=> a 3R-hydroxy cis Δ9-hexadecenoyl-[acp] + NADP(+) | intracellular | 1.1.1.100 | MetaCyc_GI12_399_MONOMER | -
MNXR20970_i | a 3R-hydroxy cis Δ9-hexadecenoyl-[acp] <=> a trans-Δ3-cis-Δ9-hexadecenoyl-[acp] + H2O | intracellular | 4.2.1.59 | - | -
MNXR62742_i | H(+) + NADPH + a 3-oxo-docosapentaenoyl [acp] <=> NADP(+) + 3R-hydroxy-docosapentaenoyl [acp] | intracellular | 1.1.1.100 | MetaCyc_GI12_399_MONOMER | -
MNXR64056_i | H(+) + a cis,cis-delta7,25-3-oxo-C44:2-[acp] + NADPH <=> a cis,cis-delta7,25-3-hydroxyC44:2-[acp] + NADP(+) | intracellular | 1.1.1.100 | MetaCyc_GI12_399_MONOMER | -
MNXR64080_i | H(+) + a cis-delta5-3-oxo-C24:1-[acp] + NADPH <=> a cis-delta5-3-hydroxyC24:1-[acp] + NADP(+) | intracellular | 1.1.1.100 | MetaCyc_GI12_399_MONOMER | -
RXN-14014 | (S)-2,3,4,5-tetrahydrodipicolinate(2-) + NADP(+) + H2O <=> (4S)-4-hydroxy-2,3,4,5-tetrahydro-(2S)-dipicolinate + NADPH + H(+) | intracellular | - | MetaCyc_GI12_1433_MONOMER | -
MNXR64017_i | H(+) + a cis,cis-delta15,33-3-oxo-C52:2-[acp] + NADPH <=> a cis,cis-delta15,33-3-hydroxy C52:2-[acp] + NADP(+) | intracellular | 1.1.1.100 | MetaCyc_GI12_399_MONOMER | -
MNXR64024_i | H(+) + a cis,cis-delta5,23-3-oxo-C42:2-[acp] + NADPH <=> a cis,cis-delta5,23-3-hydroxyC42:2-[acp] + NADP(+) | intracellular | 1.1.1.100 | MetaCyc_GI12_399_MONOMER | -
MNXR19616_i | H(+) + NADPH + a 3-oxoacyl-[acp] <=> NADP(+) + a (3R)-3-hydroxyacyl-[acyl-carrier protein] | intracellular | 1.1.1.100 | MetaCyc_GI12_399_MONOMER | -
MNXR19611_i | H2O + a trans-2-enoyl-[acyl-carrier protein] <=> a (3R)-3-hydroxyacyl-[acyl-carrier protein] | intracellular | 4.2.1.59 | - | -
MNXR21510_i | H(+) + a 3-oxo-pimelyl-[acp] methyl ester + NADPH <=> a 3R-hydroxypimelyl-[acp] methyl ester + NADP(+) | intracellular | 1.1.1.100 | - | -
MNXR64040_i | H(+) + a cis,cis-delta7,19-3-oxo-C38:2-[acp] + NADPH <=> a cis,cis-delta7,19-3-hydroxyC38:2-[acp] + NADP(+) | intracellular | 1.1.1.100 | MetaCyc_GI12_399_MONOMER | -
MNXR64074_i | H(+) + a cis,cis-delta21,39-3-oxo-C58:2-[acp] + NADPH <=> a cis,cis-delta21,39-3-hydroxyC58:2-[acp] + NADP(+) | intracellular | 1.1.1.100 | MetaCyc_GI12_399_MONOMER | -
MNXR64085_i | H(+) + a cis,cis-delta11,29-3-oxo-C48:2-[acp] + NADPH <=> a cis,cis-delta11,29-3-hydroxy C48:2-[acp] + NADP(+) | intracellular | 1.1.1.100 | MetaCyc_GI12_399_MONOMER | -
MNXR64091_i | H(+) + a cis,cis-delta19,31-3-oxo-C50:2-[acp] + NADPH <=> a cis,cis-delta19,31-3-hydroxyC50:2-[acp] + NADP(+) | intracellular | 1.1.1.100 | MetaCyc_GI12_399_MONOMER | -
MNXR23894_i | H(+) + a cis-vaccen-2-enoyl-[acp] + NADPH <=> a cis-vaccenoyl-[acp] + NADP(+) | intracellular | - | - | -
MNXR37890_i | H(+) + cis-vaccenate + holo-[acyl-carrier protein] <=> a cis-vaccenoyl-[acp] + H2O | intracellular | 3.1.2.14 | - | -
MNXR20965_i | H(+) + a 3-oxo-cis-Δ7-tetradecenoyl-[acp] + NADPH <=> a 3R-hydroxy cis Δ7-tetradecenoyl-[acp] + NADP(+) | intracellular | 1.1.1.100 | MetaCyc_GI12_399_MONOMER | -
MNXR20966_i | a 3R-hydroxy cis Δ7-tetradecenoyl-[acp] <=> a trans-Δ3-cis-Δ7-tetradecenoyl-[acp] + H2O | intracellular | 4.2.1.59 | - | -
MNXR23892_i | H(+) + a 3-oxo-cis-vaccenoyl-[acp] + NADPH <=> a (R)-3-hydroxy-cis-vaccenoyl-[acp] + NADP(+) | intracellular | 1.1.1.100 | - | -
MNXR23893_i | a (R)-3-hydroxy-cis-vaccenoyl-[acp] <=> a cis-vaccen-2-enoyl-[acp] + H2O | intracellular | 4.2.1.59 | - | -
MNXR64031_i | H(+) + a cis,cis-delta13,25-3-oxo-C44:2-[acp] + NADPH <=> a cis,cis-delta13,25-3-hydroxyC44:2-[acp] + NADP(+) | intracellular | 1.1.1.100 | MetaCyc_GI12_399_MONOMER | -
MNXR64020_i | a cis-delta11-3-oxo-C30:1-[acp] + CO(2) + holo-[acyl-carrier protein] <=> a cis-delta9-C28:1-[acp] + a malonyl-[acp] | intracellular | 2.3.1.41 | MetaCyc_GI12_400_MONOMER | -
MNXR64045_i | a cis-delta5-C24:1-[acp] + a malonyl-[acp] <=> a cis-delta7-3-oxo-C26:1-[acp] + CO(2) + holo-[acyl-carrier protein] | intracellular | 2.3.1.41 | MetaCyc_GI12_400_MONOMER | -
MNXR64034_i | a cis-delta11-C30:1-[acp] + a malonyl-[acp] <=> a cis-delta13-3-oxo-C32:1-[acp] + CO(2) + holo-[acyl-carrier protein] | intracellular | 2.3.1.41 | MetaCyc_GI12_400_MONOMER | -
MNXR64047_i | a cis-delta13-C32:1-[acp] + a malonyl-[acp] <=> a cis-delta15-3-oxo-C34:1-[acp] + CO(2) + holo-[acyl-carrier protein] | intracellular | 2.3.1.41 | MetaCyc_GI12_400_MONOMER | -
MNXR64038_i | a cis-docos-3-enoyl-[acp] + a malonyl-[acp] <=> a cis-delta5-3-oxo-C24:1-[acp] + CO(2) + holo-[acyl-carrier protein] | intracellular | 2.3.1.41 | MetaCyc_GI12_400_MONOMER | -
MNXR47463_i | CO(2) + an acetoacetyl-[acp] + holo-[acyl-carrier protein] <=> acetyl-[acyl-carrier protein] + a malonyl-[acp] | intracellular | 2.3.1.41 | MetaCyc_GI12_395_MONOMER | -
MNXR37790_i | a 3-oxo-petroslinoyl-[acp] + CO(2) + holo-[acyl-carrier protein] <=> a Δ4-hexadecenoyl-[acp] + a malonyl-[acp] | intracellular | - | - | -
MNXR37889_i | petroselinate + holo-[acyl-carrier protein] <=> a petroselinoyl-[acp] + H2O | intracellular | 3.1.2.14 | - | -
MNXR63219_i | H(+) + a 2(R)-hydroperoxy fatty acid <=> CO(2) + H2O + fatty aldehyde | intracellular | - | - | -
MNXR62631_i | H2O + a dietary all-trans-retinyl ester <=> oleate + all-trans-retinol | intracellular | 3.1.1.3 | MetaCyc_GI12_554_MONOMER | -
MNXR2552_i: glycinamide ribonucleotide transformylase | H(+) + N(2)-formyl-N(1)-(5-phospho-D-ribosyl)glycinamide(2-) + ADP + phosphate <=> ATP + formate + N(1)-(5-phospho-D-ribosyl)glycinamide(1-) | intracellular | 2.1.2.- | MetaCyc_GI12_84_MONOMER | -